Methionine and cysteine metabolism in Micrococcus luteus NCTC 2665
Subsystem of AGORA2 Micrococcus luteus NCTC 2665, a genome-scale metabolic model of Micrococcus luteus NCTC 2665, version 2.01. It holds 19 reactions and 23 genes.
Reactions are grouped by the subsystem they have in other AGORA2 strains.

- 5 Methyltetrahydropteroyltri L glutamate + S-Adenosyl-L-homocysteine + H+ ⇌ S-Adenosyl-L-methionine + Tetrahydropteroyltri L glutamate in the cytoplasm. Methyltransferase (EC 2.1.1.-), encoded by g.1629.peg.1036.
- S-Adenosyl-L-homocysteine + H2O ⇌ Adenosine + L-homocysteine in the cytoplasm. Adenosylhomocysteinase (EC 3.3.1.1), encoded by g.1629.peg.1815.
- O-Acetyl-L-homoserine + Reduced thioredoxin + thiosulfate(2-) ⇌ Acetate + H+ + L-homocysteine + Sulfite + Oxidized thioredoxin in the cytoplasm. O-Acetyl-L-homoserine acetate-lyase (EC 2.5.1.49), encoded by 465515.4.peg.2013 or 465515.4.peg.211 or 465515.4.peg.573.
- O-Acetyl-L-serine + Reduced thioredoxin + thiosulfate(2-) ⇌ Acetate + L-cysteine + H+ + Sulfite + Oxidized thioredoxin in the cytoplasm. cysteine synthase (Thiosulfate) (EC 2.5.1.47), encoded by 465515.4.peg.905.
- L-cysteine + H2O → Hydrogen sulfide + Ammonium + Pyruvate in the cytoplasm. Cysteine Desulfhydrase (EC 4.4.1.1), encoded by g.1629.peg.1494 or g.1629.peg.755 or g.1629.peg.1490.
- O-Acetyl-L-homoserine + Hydrogen sulfide → Acetate + H+ + L-homocysteine in the cytoplasm. O-acetylhomoserine (thiol)-lyase (EC 2.5.1.49), encoded by 465515.4.2013.peg.
- L-homocysteine + L-serine → L-cystathionine + H2O in the cytoplasm. Cystathionine Beta-Synthase (EC 4.2.1.22), encoded by 465515.4.1698_8.peg or 465515.4.905_5.peg.
- L-cystathionine + H2O → 2-Oxobutanoate + L-cysteine + Ammonium in the cytoplasm. Cystathionine G-Lyase (EC 4.4.1.1), encoded by g.1629.peg.1494 or g.1629.peg.1490 or g.1629.peg.755.
- 5-Methyltetrahydrofolate + L-homocysteine → H+ + L-methionine + 5,6,7,8-Tetrahydrofolate in the cytoplasm. Methionine Synthase (EC 2.1.1.13), no gene assigned.
- ATP + H2O + L-methionine → S-Adenosyl-L-methionine + phosphate + Diphosphate in the cytoplasm. Methionine Adenosyltransferase (EC 2.5.1.6), encoded by g.1629.peg.423.
- L-Methionine Sulfoxide + Reduced thioredoxin ⇌ H2O + L-methionine + Oxidized thioredoxin in the cytoplasm. L-methionine-S-oxide reductase, reversible (EC 1.8.4.13, 1.8.4.14), encoded by g.1629.peg.2144.
- O-Acetyl-L-serine + Hydrogen sulfide → Acetate + L-cysteine + H+ in the cytoplasm. cysteine synthase (EC 2.5.1.47), encoded by 465515.4.1698_8.peg or 465515.4.905_5.peg.
- Hydrogen sulfide + O-Succinyl-L-homoserine → H+ + L-homocysteine + Succinate in the cytoplasm. O-succinylhomoserine lyase (H2S), irreversible (EC 4.2.99.9), encoded by g.1629.peg.1508 or g.1629.peg.1840 or g.1629.peg.1194.
- Acetyl-CoA + L-homoserine ⇌ O-Acetyl-L-homoserine + CoA in the cytoplasm. homoserine O-trans-acetylase (EC 2.3.1.31), encoded by 465515.4.574.peg.
- 3-Mercaptolactate + NAD+ ⇌ H+ + 3-mercaptopyruvate + NADH in the cytoplasm. 3-Mercaptolactate:NAD+ Oxidoreductase (EC 1.1.1.27), encoded by g.1629.peg.1684.
- hydrogen cyanide + 3-mercaptopyruvate → H+ + Pyruvate + thiocyanate in the cytoplasm. 3-Mercaptopyruvate Sulfurtransferase (EC 2.8.1.2), encoded by g.1629.peg.1922.
- Phosphoadenosine phosphosulfate + Reduced thioredoxin → 2 H+ + adenosine 3,5-bismonophosphate(4-) + Sulfite + Oxidized thioredoxin in the cytoplasm. RE3009C, encoded by g.1629.peg.2147 and g.1629.peg.2147.
- Acetyl-CoA + L-serine → O-Acetyl-L-serine + CoA in the cytoplasm. Serine acetyltransferase (EC 2.3.1.30), encoded by 465515.4.904_1.peg.
- L-serine → Ammonium + Pyruvate in the cytoplasm. L-Serine Ammonia-Lyase Ec:4.3.1.17, encoded by g.1629.peg.1214 and g.1629.peg.1214.